One subsystem of SsalmonicidaATCC50377 (maureencarey/paradigm), a genome-scale metabolic model of an organism or community that the file does not name: 6 reactions and 5 genes.
The model file names no subsystems; reactions are grouped by the subsystem or pathway that their identifiers have in BiGG, VMH, KEGG or MetaCyc, so a group may be only a fragment of its pathway.

reaction | equation | compartment | EC | gene rule | PMID
Adenylate kinase | DTMP + Ttp => DTDP + Tdp | cytosol | - | SS50377_10719-t26_1-p1 | -
Guanosine 3',5'-cyclic phosphate 5'-nucleotidohydrolase | 3',5'-Cyclic GMP + H2O => GMP | cytosol | 3.1.4.17, 3.1.4.35 | SS50377_13952-t26_1-p1 | -
GMP-5'-nucleotidase | GMP + H2O => Guanosine + H+ + Phosphate | cytosol | 3.1.3.5 | SS50377_16775-t26_1-p1 | -
Nucleoside diphosphate kinase  ATPIDP | ATP + IDP => ADP + ITP | cytosol | 2.7.4.6 | SS50377_16834-t26_1-p1 | -
Adenylate kinase | Trimetaphosphate P3O9 + Ttp => 2 Tdp | cytosol | - | SS50377_10719-t26_1-p1 | -
Deoxyadenosine kinase | ATP + Deoxyadenosine => ADP + DAMP + H+ | cytosol | 2.7.1.76, 2.7.1.74, 2.7.1.145 | SS50377_17730-t26_1-p1 | -

Subsystem: Purine metabolism